One subsystem of Male whole body metabolic reconstruction, Harvey. (Digital-Metabolic-Twin-Centre/gpuGEM), a genome-scale metabolic model of Homo sapiens: 47122 reactions and 439 genes (part 106 of 230).
The model file names no subsystems; reactions are grouped by the subsystem or pathway that their identifiers have in BiGG, VMH, KEGG or MetaCyc, so a group may be only a fragment of its pathway.

reaction | equation | compartment | EC | gene rule | PMID
Heart_r1976 | Heart_na1 [extracellular space] + Heart_citr_L [cytosol] + Heart_val_L [extracellular space] → Heart_na1 [cytosol] + Heart_val_L [cytosol] + Heart_citr_L [extracellular space] | several | - | SLC7A6 | -
Heart_r2070 | Heart_hom_L [cytosol] + Heart_citr_L [extracellular space] → Heart_citr_L [cytosol] + Heart_hom_L [extracellular space] | several | - | SLC7A9 | -
Heart_r1981 | Heart_na1 [extracellular space] + Heart_thr_L [extracellular space] + Heart_citr_L [cytosol] → Heart_na1 [cytosol] + Heart_thr_L [cytosol] + Heart_citr_L [extracellular space] | several | - | SLC7A6 | -
Heart_r2071 | Heart_ile_L [cytosol] + Heart_citr_L [extracellular space] → Heart_citr_L [cytosol] + Heart_ile_L [extracellular space] | several | - | SLC7A9 | -
Heart_r1986 | Heart_na1 [extracellular space] + Heart_citr_L [cytosol] + Heart_hom_L [extracellular space] → Heart_na1 [cytosol] + Heart_hom_L [cytosol] + Heart_citr_L [extracellular space] | several | - | SLC7A6 | -
Heart_r1685 | Heart_na1 [extracellular space] + Heart_gly [extracellular space] + Heart_hom_L [cytosol] → Heart_na1 [cytosol] + Heart_gly [cytosol] + Heart_hom_L [extracellular space] | several | - | SLC7A6 | -
Heart_CYSGLYexR | Heart_cys_L [cytosol] + Heart_gly [extracellular space] ⇌ Heart_cys_L [extracellular space] + Heart_gly [cytosol] | several | - | (SLC3A2 and SLC7A8) or (SLC3A2 and SLC7A8) or (SLC7A10 and SLC3A2) | -
Heart_CYSGLUexR | Heart_cys_L [extracellular space] + Heart_gln_L [cytosol] ⇌ Heart_cys_L [cytosol] + Heart_gln_L [extracellular space] | several | - | (SLC3A2 and SLC7A10) or (SLC7A5 and SLC3A2) | -
Heart_CYStec | Heart_cys_L [extracellular space] ⇌ Heart_cys_L [cytosol] | several | - | SLC43A2 | -
Heart_r1679 | Heart_na1 [extracellular space] + Heart_cys_L [cytosol] + Heart_gly [extracellular space] → Heart_na1 [cytosol] + Heart_cys_L [extracellular space] + Heart_gly [cytosol] | several | - | SLC7A6 | -
Heart_r1792 | Heart_na1 [extracellular space] + Heart_cys_L [extracellular space] + Heart_gly [cytosol] → Heart_na1 [cytosol] + Heart_cys_L [cytosol] + Heart_gly [extracellular space] | several | - | SLC7A6 | -
Heart_r1739 | Heart_na1 [extracellular space] + Heart_cys_L [cytosol] + Heart_met_L [extracellular space] → Heart_na1 [cytosol] + Heart_cys_L [extracellular space] + Heart_met_L [cytosol] | several | - | SLC7A6 | -
Heart_r1796 | Heart_na1 [extracellular space] + Heart_cys_L [extracellular space] + Heart_met_L [cytosol] → Heart_na1 [cytosol] + Heart_cys_L [cytosol] + Heart_met_L [extracellular space] | several | - | SLC7A6 | -
Heart_r1754 | Heart_na1 [extracellular space] + Heart_cys_L [cytosol] + Heart_trp_L [extracellular space] → Heart_na1 [cytosol] + Heart_cys_L [extracellular space] + Heart_trp_L [cytosol] | several | - | SLC7A6 | -
Heart_r1797 | Heart_na1 [extracellular space] + Heart_cys_L [extracellular space] + Heart_trp_L [cytosol] → Heart_na1 [cytosol] + Heart_cys_L [cytosol] + Heart_trp_L [extracellular space] | several | - | SLC7A6 | -
Heart_r1769 | Heart_na1 [extracellular space] + Heart_cys_L [cytosol] + Heart_phe_L [extracellular space] → Heart_na1 [cytosol] + Heart_cys_L [extracellular space] + Heart_phe_L [cytosol] | several | - | SLC7A6 | -
Heart_r1798 | Heart_na1 [extracellular space] + Heart_cys_L [extracellular space] + Heart_phe_L [cytosol] → Heart_na1 [cytosol] + Heart_cys_L [cytosol] + Heart_phe_L [extracellular space] | several | - | SLC7A6 | -
Heart_r1784 | Heart_na1 [extracellular space] + Heart_cys_L [cytosol] + Heart_tyr_L [extracellular space] → Heart_na1 [cytosol] + Heart_cys_L [extracellular space] + Heart_tyr_L [cytosol] | several | - | SLC7A6 | -
Heart_r1799 | Heart_na1 [extracellular space] + Heart_cys_L [extracellular space] + Heart_tyr_L [cytosol] → Heart_na1 [cytosol] + Heart_cys_L [cytosol] + Heart_tyr_L [extracellular space] | several | - | SLC7A6 | -
Heart_r1815 | Heart_na1 [extracellular space] + Heart_cys_L [cytosol] + Heart_leu_L [extracellular space] → Heart_na1 [cytosol] + Heart_cys_L [extracellular space] + Heart_leu_L [cytosol] | several | - | SLC7A6 | -
Heart_r1800 | Heart_na1 [extracellular space] + Heart_cys_L [extracellular space] + Heart_leu_L [cytosol] → Heart_na1 [cytosol] + Heart_cys_L [cytosol] + Heart_leu_L [extracellular space] | several | - | SLC7A6 | -
Heart_r1830 | Heart_na1 [extracellular space] + Heart_cys_L [cytosol] + Heart_pro_L [extracellular space] → Heart_na1 [cytosol] + Heart_cys_L [extracellular space] + Heart_pro_L [cytosol] | several | - | SLC7A6 | -
Heart_r1801 | Heart_na1 [extracellular space] + Heart_cys_L [extracellular space] + Heart_pro_L [cytosol] → Heart_na1 [cytosol] + Heart_cys_L [cytosol] + Heart_pro_L [extracellular space] | several | - | SLC7A6 | -
Heart_r1860 | Heart_na1 [extracellular space] + Heart_cys_L [cytosol] + Heart_val_L [extracellular space] → Heart_na1 [cytosol] + Heart_cys_L [extracellular space] + Heart_val_L [cytosol] | several | - | SLC7A6 | -
Heart_r1803 | Heart_na1 [extracellular space] + Heart_cys_L [extracellular space] + Heart_val_L [cytosol] → Heart_na1 [cytosol] + Heart_cys_L [cytosol] + Heart_val_L [extracellular space] | several | - | SLC7A6 | -
Heart_r1890 | Heart_na1 [extracellular space] + Heart_cys_L [cytosol] + Heart_hom_L [extracellular space] → Heart_na1 [cytosol] + Heart_cys_L [extracellular space] + Heart_hom_L [cytosol] | several | - | SLC7A6 | -
Heart_r1805 | Heart_na1 [extracellular space] + Heart_cys_L [extracellular space] + Heart_hom_L [cytosol] → Heart_na1 [cytosol] + Heart_cys_L [cytosol] + Heart_hom_L [extracellular space] | several | - | SLC7A6 | -
Heart_r1905 | Heart_na1 [extracellular space] + Heart_cys_L [cytosol] + Heart_ile_L [extracellular space] → Heart_na1 [cytosol] + Heart_cys_L [extracellular space] + Heart_ile_L [cytosol] | several | - | SLC7A6 | -
Heart_r1806 | Heart_na1 [extracellular space] + Heart_cys_L [extracellular space] + Heart_ile_L [cytosol] → Heart_na1 [cytosol] + Heart_cys_L [cytosol] + Heart_ile_L [extracellular space] | several | - | SLC7A6 | -
Heart_r2000 | Heart_cys_L [cytosol] + Heart_lys_L [extracellular space] → Heart_cys_L [extracellular space] + Heart_lys_L [cytosol] | several | - | SLC7A9 | -
Heart_r1952 | Heart_na1 [extracellular space] + Heart_cys_L [extracellular space] + Heart_lys_L [cytosol] → Heart_na1 [cytosol] + Heart_cys_L [cytosol] + Heart_lys_L [extracellular space] | several | - | SLC7A6 | -
Heart_r2032 | Heart_cys_L [cytosol] + Heart_orn [extracellular space] → Heart_orn [cytosol] + Heart_cys_L [extracellular space] | several | - | SLC7A9 | -
Heart_r1954 | Heart_na1 [extracellular space] + Heart_orn [cytosol] + Heart_cys_L [extracellular space] → Heart_na1 [cytosol] + Heart_cys_L [cytosol] + Heart_orn [extracellular space] | several | - | SLC7A6 | -
Heart_r2048 | Heart_cys_L [cytosol] + Heart_his_L [extracellular space] → Heart_cys_L [extracellular space] + Heart_his_L [cytosol] | several | - | SLC7A9 | -
Heart_r1955 | Heart_na1 [extracellular space] + Heart_cys_L [extracellular space] + Heart_his_L [cytosol] → Heart_na1 [cytosol] + Heart_cys_L [cytosol] + Heart_his_L [extracellular space] | several | - | SLC7A6 | -
Heart_GLNCYSNaEx | Heart_na1 [extracellular space] + Heart_cys_L [cytosol] + Heart_gln_L [extracellular space] → Heart_na1 [cytosol] + Heart_cys_L [extracellular space] + Heart_gln_L [cytosol] | several | - | SLC1A5 | -
Heart_GLNtm | Heart_gln_L [cytosol] → Heart_gln_L [mitochondrion] | several | - | - | -
Heart_SERDGLNexR | Heart_gln_L [cytosol] + Heart_ser_D [extracellular space] ⇌ Heart_gln_L [extracellular space] + Heart_ser_D [cytosol] | several | - | SLC7A10 and SLC3A2 | -
Heart_SERGLNexR | Heart_gln_L [cytosol] + Heart_ser_L [extracellular space] ⇌ Heart_gln_L [extracellular space] + Heart_ser_L [cytosol] | several | - | SLC7A10 and SLC3A2 | -
Heart_THRGLNexR | Heart_gln_L [cytosol] + Heart_thr_L [extracellular space] ⇌ Heart_gln_L [extracellular space] + Heart_thr_L [cytosol] | several | - | SLC7A10 and SLC3A2 | -
Heart_r1702 | Heart_na1 [extracellular space] + Heart_gln_L [extracellular space] + Heart_gly [cytosol] → Heart_na1 [cytosol] + Heart_gln_L [cytosol] + Heart_gly [extracellular space] | several | - | SLC7A6 | -
Heart_r1673 | Heart_na1 [extracellular space] + Heart_gln_L [cytosol] + Heart_gly [extracellular space] → Heart_na1 [cytosol] + Heart_gln_L [extracellular space] + Heart_gly [cytosol] | several | - | SLC7A6 | -
Heart_r1705 | Heart_na1 [extracellular space] + Heart_gln_L [extracellular space] + Heart_met_L [cytosol] → Heart_na1 [cytosol] + Heart_gln_L [cytosol] + Heart_met_L [extracellular space] | several | - | SLC7A6 | -
Heart_r1734 | Heart_na1 [extracellular space] + Heart_gln_L [cytosol] + Heart_met_L [extracellular space] → Heart_na1 [cytosol] + Heart_gln_L [extracellular space] + Heart_met_L [cytosol] | several | - | SLC7A6 | -
Heart_r1706 | Heart_na1 [extracellular space] + Heart_gln_L [extracellular space] + Heart_trp_L [cytosol] → Heart_na1 [cytosol] + Heart_gln_L [cytosol] + Heart_trp_L [extracellular space] | several | - | SLC7A6 | -
Heart_r1749 | Heart_na1 [extracellular space] + Heart_gln_L [cytosol] + Heart_trp_L [extracellular space] → Heart_na1 [cytosol] + Heart_gln_L [extracellular space] + Heart_trp_L [cytosol] | several | - | SLC7A6 | -
Heart_r1707 | Heart_na1 [extracellular space] + Heart_gln_L [extracellular space] + Heart_phe_L [cytosol] → Heart_na1 [cytosol] + Heart_gln_L [cytosol] + Heart_phe_L [extracellular space] | several | - | SLC7A6 | -
Heart_r1764 | Heart_na1 [extracellular space] + Heart_gln_L [cytosol] + Heart_phe_L [extracellular space] → Heart_na1 [cytosol] + Heart_gln_L [extracellular space] + Heart_phe_L [cytosol] | several | - | SLC7A6 | -
Heart_r1708 | Heart_na1 [extracellular space] + Heart_gln_L [extracellular space] + Heart_tyr_L [cytosol] → Heart_na1 [cytosol] + Heart_gln_L [cytosol] + Heart_tyr_L [extracellular space] | several | - | SLC7A6 | -
Heart_r1779 | Heart_na1 [extracellular space] + Heart_gln_L [cytosol] + Heart_tyr_L [extracellular space] → Heart_na1 [cytosol] + Heart_gln_L [extracellular space] + Heart_tyr_L [cytosol] | several | - | SLC7A6 | -
Heart_r1710 | Heart_na1 [extracellular space] + Heart_gln_L [extracellular space] + Heart_leu_L [cytosol] → Heart_na1 [cytosol] + Heart_gln_L [cytosol] + Heart_leu_L [extracellular space] | several | - | SLC7A6 | -
Heart_r1809 | Heart_na1 [extracellular space] + Heart_gln_L [cytosol] + Heart_leu_L [extracellular space] → Heart_na1 [cytosol] + Heart_gln_L [extracellular space] + Heart_leu_L [cytosol] | several | - | SLC7A6 | -
Heart_r1711 | Heart_na1 [extracellular space] + Heart_gln_L [extracellular space] + Heart_pro_L [cytosol] → Heart_na1 [cytosol] + Heart_gln_L [cytosol] + Heart_pro_L [extracellular space] | several | - | SLC7A6 | -
Heart_r1824 | Heart_na1 [extracellular space] + Heart_gln_L [cytosol] + Heart_pro_L [extracellular space] → Heart_na1 [cytosol] + Heart_gln_L [extracellular space] + Heart_pro_L [cytosol] | several | - | SLC7A6 | -
Heart_r1713 | Heart_na1 [extracellular space] + Heart_gln_L [extracellular space] + Heart_val_L [cytosol] → Heart_na1 [cytosol] + Heart_gln_L [cytosol] + Heart_val_L [extracellular space] | several | - | SLC7A6 | -
Heart_r1854 | Heart_na1 [extracellular space] + Heart_gln_L [cytosol] + Heart_val_L [extracellular space] → Heart_na1 [cytosol] + Heart_gln_L [extracellular space] + Heart_val_L [cytosol] | several | - | SLC7A6 | -
Heart_r1715 | Heart_na1 [extracellular space] + Heart_gln_L [extracellular space] + Heart_hom_L [cytosol] → Heart_na1 [cytosol] + Heart_gln_L [cytosol] + Heart_hom_L [extracellular space] | several | - | SLC7A6 | -
Heart_r1884 | Heart_na1 [extracellular space] + Heart_gln_L [cytosol] + Heart_hom_L [extracellular space] → Heart_na1 [cytosol] + Heart_gln_L [extracellular space] + Heart_hom_L [cytosol] | several | - | SLC7A6 | -
Heart_r1716 | Heart_na1 [extracellular space] + Heart_gln_L [extracellular space] + Heart_ile_L [cytosol] → Heart_na1 [cytosol] + Heart_gln_L [cytosol] + Heart_ile_L [extracellular space] | several | - | SLC7A6 | -
Heart_r1899 | Heart_na1 [extracellular space] + Heart_gln_L [cytosol] + Heart_ile_L [extracellular space] → Heart_na1 [cytosol] + Heart_gln_L [extracellular space] + Heart_ile_L [cytosol] | several | - | SLC7A6 | -
Heart_r1922 | Heart_na1 [extracellular space] + Heart_gln_L [extracellular space] + Heart_lys_L [cytosol] → Heart_na1 [cytosol] + Heart_gln_L [cytosol] + Heart_lys_L [extracellular space] | several | - | SLC7A6 | -
Heart_r1994 | Heart_gln_L [cytosol] + Heart_lys_L [extracellular space] → Heart_gln_L [extracellular space] + Heart_lys_L [cytosol] | several | - | SLC7A9 | -
Heart_r1924 | Heart_na1 [extracellular space] + Heart_orn [cytosol] + Heart_gln_L [extracellular space] → Heart_na1 [cytosol] + Heart_gln_L [cytosol] + Heart_orn [extracellular space] | several | - | SLC7A6 | -
Heart_r2026 | Heart_gln_L [cytosol] + Heart_orn [extracellular space] → Heart_orn [cytosol] + Heart_gln_L [extracellular space] | several | - | SLC7A9 | -
Heart_r1925 | Heart_na1 [extracellular space] + Heart_gln_L [extracellular space] + Heart_his_L [cytosol] → Heart_na1 [cytosol] + Heart_gln_L [cytosol] + Heart_his_L [extracellular space] | several | - | SLC7A6 | -
Heart_r2042 | Heart_gln_L [cytosol] + Heart_his_L [extracellular space] → Heart_gln_L [extracellular space] + Heart_his_L [cytosol] | several | - | SLC7A9 | -
Heart_r2525 | Heart_gln_L [extracellular space] ⇌ Heart_gln_L [cytosol] | several | - | SLC43A1 | -
Heart_GLNt4 | Heart_na1 [extracellular space] + Heart_gln_L [extracellular space] → Heart_na1 [cytosol] + Heart_gln_L [cytosol] | several | - | SLC38A1 or SLC6A14 or SLC38A2 or SLC38A4 or (SLC6A19 and CLTRN) or (SLC6A19 and ACE2) | -
Heart_FATP7t | Heart_na1 [cytosol] + Heart_crvnc [cytosol] ⇌ Heart_na1 [extracellular space] + Heart_crvnc [extracellular space] | several | - | SLC27A5 or SLC27A2 | -
Heart_CYTDt4 | Heart_na1 [extracellular space] + Heart_cytd [extracellular space] → Heart_na1 [cytosol] + Heart_cytd [cytosol] | several | - | SLC28A1 or SLC28A1 or SLC28A3 | -
Heart_FATP8t | Heart_na1 [cytosol] + Heart_lgnc [cytosol] ⇌ Heart_na1 [extracellular space] + Heart_lgnc [extracellular space] | several | - | SLC27A5 or SLC27A2 | -
Heart_LGNCt | Heart_lgnc [extracellular space] ⇌ Heart_lgnc [cytosol] | several | - | SLC27A2 | -
Heart_LGNCFATPtc | Heart_atp [cytosol] + Heart_coa [cytosol] + Heart_lgnc [extracellular space] → Heart_amp [cytosol] + Heart_ppi [cytosol] + Heart_ttccoa [cytosol] | several | - | SLC27A1 or SLC27A2 | -
Heart_PPItm | Heart_ppi [cytosol] ⇌ Heart_ppi [mitochondrion] | several | - | - | -
Heart_PPItr | Heart_ppi [cytosol] ⇌ Heart_ppi [endoplasmic reticulum] | several | - | - | -
Heart_LGNCCOAtx | Heart_ttccoa [cytosol] ⇌ Heart_ttccoa [compartment x] | several | - | - | -
Heart_GLYt4 | Heart_na1 [extracellular space] + Heart_gly [extracellular space] → Heart_na1 [cytosol] + Heart_gly [cytosol] | several | - | SLC38A1 or SLC6A14 or SLC38A2 or SLC38A4 or (SLC6A19 and CLTRN) or (SLC6A19 and ACE2) | -
Heart_GLYtm | Heart_gly [cytosol] ⇌ Heart_gly [mitochondrion] | several | - | - | -
Heart_GLYtp | Heart_gly [cytosol] ⇌ Heart_gly [compartment x] | several | - | - | -
Heart_SERDGLYexR | Heart_gly [cytosol] + Heart_ser_D [extracellular space] ⇌ Heart_gly [extracellular space] + Heart_ser_D [cytosol] | several | - | SLC7A10 and SLC3A2 | -
Heart_SERGLYexR | Heart_gly [cytosol] + Heart_ser_L [extracellular space] ⇌ Heart_gly [extracellular space] + Heart_ser_L [cytosol] | several | - | SLC7A10 and SLC3A2 | -
Heart_THRGLYexR | Heart_gly [cytosol] + Heart_thr_L [extracellular space] ⇌ Heart_gly [extracellular space] + Heart_thr_L [cytosol] | several | - | SLC7A10 and SLC3A2 | -
Heart_r1674 | Heart_na1 [extracellular space] + Heart_gly [extracellular space] + Heart_ser_L [cytosol] → Heart_na1 [cytosol] + Heart_gly [cytosol] + Heart_ser_L [extracellular space] | several | - | SLC7A6 | -
Heart_r1717 | Heart_na1 [extracellular space] + Heart_gly [cytosol] + Heart_ser_L [extracellular space] → Heart_na1 [cytosol] + Heart_gly [extracellular space] + Heart_ser_L [cytosol] | several | - | SLC7A6 | -
Heart_r1675 | Heart_na1 [extracellular space] + Heart_gly [extracellular space] + Heart_met_L [cytosol] → Heart_na1 [cytosol] + Heart_gly [cytosol] + Heart_met_L [extracellular space] | several | - | SLC7A6 | -
Heart_r1732 | Heart_na1 [extracellular space] + Heart_gly [cytosol] + Heart_met_L [extracellular space] → Heart_na1 [cytosol] + Heart_gly [extracellular space] + Heart_met_L [cytosol] | several | - | SLC7A6 | -
Heart_r1676 | Heart_na1 [extracellular space] + Heart_gly [extracellular space] + Heart_trp_L [cytosol] → Heart_na1 [cytosol] + Heart_gly [cytosol] + Heart_trp_L [extracellular space] | several | - | SLC7A6 | -
Heart_r1747 | Heart_na1 [extracellular space] + Heart_gly [cytosol] + Heart_trp_L [extracellular space] → Heart_na1 [cytosol] + Heart_gly [extracellular space] + Heart_trp_L [cytosol] | several | - | SLC7A6 | -
Heart_r1677 | Heart_na1 [extracellular space] + Heart_gly [extracellular space] + Heart_phe_L [cytosol] → Heart_na1 [cytosol] + Heart_gly [cytosol] + Heart_phe_L [extracellular space] | several | - | SLC7A6 | -
Heart_r1762 | Heart_na1 [extracellular space] + Heart_gly [cytosol] + Heart_phe_L [extracellular space] → Heart_na1 [cytosol] + Heart_gly [extracellular space] + Heart_phe_L [cytosol] | several | - | SLC7A6 | -
Heart_r1678 | Heart_na1 [extracellular space] + Heart_gly [extracellular space] + Heart_tyr_L [cytosol] → Heart_na1 [cytosol] + Heart_gly [cytosol] + Heart_tyr_L [extracellular space] | several | - | SLC7A6 | -
Heart_r1777 | Heart_na1 [extracellular space] + Heart_gly [cytosol] + Heart_tyr_L [extracellular space] → Heart_na1 [cytosol] + Heart_gly [extracellular space] + Heart_tyr_L [cytosol] | several | - | SLC7A6 | -
Heart_r1680 | Heart_na1 [extracellular space] + Heart_gly [extracellular space] + Heart_leu_L [cytosol] → Heart_na1 [cytosol] + Heart_gly [cytosol] + Heart_leu_L [extracellular space] | several | - | SLC7A6 | -
Heart_r1807 | Heart_na1 [extracellular space] + Heart_gly [cytosol] + Heart_leu_L [extracellular space] → Heart_na1 [cytosol] + Heart_gly [extracellular space] + Heart_leu_L [cytosol] | several | - | SLC7A6 | -
Heart_r1681 | Heart_na1 [extracellular space] + Heart_gly [extracellular space] + Heart_pro_L [cytosol] → Heart_na1 [cytosol] + Heart_gly [cytosol] + Heart_pro_L [extracellular space] | several | - | SLC7A6 | -
Heart_r1822 | Heart_na1 [extracellular space] + Heart_gly [cytosol] + Heart_pro_L [extracellular space] → Heart_na1 [cytosol] + Heart_gly [extracellular space] + Heart_pro_L [cytosol] | several | - | SLC7A6 | -
Heart_r1683 | Heart_na1 [extracellular space] + Heart_gly [extracellular space] + Heart_val_L [cytosol] → Heart_na1 [cytosol] + Heart_gly [cytosol] + Heart_val_L [extracellular space] | several | - | SLC7A6 | -
Heart_r1852 | Heart_na1 [extracellular space] + Heart_gly [cytosol] + Heart_val_L [extracellular space] → Heart_na1 [cytosol] + Heart_gly [extracellular space] + Heart_val_L [cytosol] | several | - | SLC7A6 | -
Heart_r1684 | Heart_na1 [extracellular space] + Heart_gly [extracellular space] + Heart_thr_L [cytosol] → Heart_na1 [cytosol] + Heart_gly [cytosol] + Heart_thr_L [extracellular space] | several | - | SLC7A6 | -
Heart_r1867 | Heart_na1 [extracellular space] + Heart_gly [cytosol] + Heart_thr_L [extracellular space] → Heart_na1 [cytosol] + Heart_gly [extracellular space] + Heart_thr_L [cytosol] | several | - | SLC7A6 | -
Heart_r1686 | Heart_na1 [extracellular space] + Heart_gly [extracellular space] + Heart_ile_L [cytosol] → Heart_na1 [cytosol] + Heart_gly [cytosol] + Heart_ile_L [extracellular space] | several | - | SLC7A6 | -
Heart_r1882 | Heart_na1 [extracellular space] + Heart_gly [cytosol] + Heart_hom_L [extracellular space] → Heart_na1 [cytosol] + Heart_gly [extracellular space] + Heart_hom_L [cytosol] | several | - | SLC7A6 | -
Heart_r1912 | Heart_na1 [extracellular space] + Heart_gly [extracellular space] + Heart_lys_L [cytosol] → Heart_na1 [cytosol] + Heart_gly [cytosol] + Heart_lys_L [extracellular space] | several | - | SLC7A6 | -
Heart_r1897 | Heart_na1 [extracellular space] + Heart_gly [cytosol] + Heart_ile_L [extracellular space] → Heart_na1 [cytosol] + Heart_gly [extracellular space] + Heart_ile_L [cytosol] | several | - | SLC7A6 | -
Heart_r1914 | Heart_na1 [extracellular space] + Heart_orn [cytosol] + Heart_gly [extracellular space] → Heart_na1 [cytosol] + Heart_gly [cytosol] + Heart_orn [extracellular space] | several | - | SLC7A6 | -
Heart_r1992 | Heart_gly [cytosol] + Heart_lys_L [extracellular space] → Heart_gly [extracellular space] + Heart_lys_L [cytosol] | several | - | SLC7A9 | -
Heart_r1915 | Heart_na1 [extracellular space] + Heart_gly [extracellular space] + Heart_his_L [cytosol] → Heart_na1 [cytosol] + Heart_gly [cytosol] + Heart_his_L [extracellular space] | several | - | SLC7A6 | -
Heart_r2024 | Heart_gly [cytosol] + Heart_orn [extracellular space] → Heart_orn [cytosol] + Heart_gly [extracellular space] | several | - | SLC7A9 | -
Heart_GLYt2r | Heart_h [extracellular space] + Heart_gly [extracellular space] ⇌ Heart_h [cytosol] + Heart_gly [cytosol] | several | - | SLC36A2 or SLC36A1 | -
Heart_r2040 | Heart_gly [cytosol] + Heart_his_L [extracellular space] → Heart_gly [extracellular space] + Heart_his_L [cytosol] | several | - | SLC7A9 | -
Heart_r1665 | Heart_lys_L [extracellular space] + Heart_his_L [cytosol] ⇌ Heart_lys_L [cytosol] + Heart_his_L [extracellular space] | several | - | SLC7A6 | -
Heart_HIStiDF | Heart_his_L [extracellular space] → Heart_his_L [cytosol] | several | - | SLC38A4 | -
Heart_r1670 | Heart_his_L [cytosol] + Heart_orn [extracellular space] ⇌ Heart_orn [cytosol] + Heart_his_L [extracellular space] | several | - | SLC7A6 | -
Heart_r2043 | Heart_ser_L [cytosol] + Heart_his_L [extracellular space] → Heart_ser_L [extracellular space] + Heart_his_L [cytosol] | several | - | SLC7A9 | -
Heart_r1930 | Heart_na1 [extracellular space] + Heart_ser_L [extracellular space] + Heart_his_L [cytosol] → Heart_na1 [cytosol] + Heart_ser_L [cytosol] + Heart_his_L [extracellular space] | several | - | SLC7A6 | -
Heart_r2044 | Heart_met_L [cytosol] + Heart_his_L [extracellular space] → Heart_his_L [cytosol] + Heart_met_L [extracellular space] | several | - | SLC7A9 | -
Heart_r1935 | Heart_na1 [extracellular space] + Heart_his_L [cytosol] + Heart_met_L [extracellular space] → Heart_na1 [cytosol] + Heart_met_L [cytosol] + Heart_his_L [extracellular space] | several | - | SLC7A6 | -
Heart_r2045 | Heart_his_L [extracellular space] + Heart_trp_L [cytosol] → Heart_his_L [cytosol] + Heart_trp_L [extracellular space] | several | - | SLC7A9 | -
Heart_r1940 | Heart_na1 [extracellular space] + Heart_his_L [cytosol] + Heart_trp_L [extracellular space] → Heart_na1 [cytosol] + Heart_his_L [extracellular space] + Heart_trp_L [cytosol] | several | - | SLC7A6 | -
Heart_r2046 | Heart_his_L [extracellular space] + Heart_phe_L [cytosol] → Heart_his_L [cytosol] + Heart_phe_L [extracellular space] | several | - | SLC7A9 | -
Heart_r1945 | Heart_na1 [extracellular space] + Heart_his_L [cytosol] + Heart_phe_L [extracellular space] → Heart_na1 [cytosol] + Heart_his_L [extracellular space] + Heart_phe_L [cytosol] | several | - | SLC7A6 | -
Heart_r2047 | Heart_his_L [extracellular space] + Heart_tyr_L [cytosol] → Heart_his_L [cytosol] + Heart_tyr_L [extracellular space] | several | - | SLC7A9 | -
Heart_r1950 | Heart_na1 [extracellular space] + Heart_his_L [cytosol] + Heart_tyr_L [extracellular space] → Heart_na1 [cytosol] + Heart_his_L [extracellular space] + Heart_tyr_L [cytosol] | several | - | SLC7A6 | -
Heart_r2049 | Heart_his_L [extracellular space] + Heart_leu_L [cytosol] → Heart_his_L [cytosol] + Heart_leu_L [extracellular space] | several | - | SLC7A9 | -
Heart_r1960 | Heart_na1 [extracellular space] + Heart_his_L [cytosol] + Heart_leu_L [extracellular space] → Heart_na1 [cytosol] + Heart_his_L [extracellular space] + Heart_leu_L [cytosol] | several | - | SLC7A6 | -
Heart_r2050 | Heart_his_L [extracellular space] + Heart_pro_L [cytosol] → Heart_his_L [cytosol] + Heart_pro_L [extracellular space] | several | - | SLC7A9 | -
Heart_r1965 | Heart_na1 [extracellular space] + Heart_his_L [cytosol] + Heart_pro_L [extracellular space] → Heart_na1 [cytosol] + Heart_his_L [extracellular space] + Heart_pro_L [cytosol] | several | - | SLC7A6 | -
Heart_r2052 | Heart_his_L [extracellular space] + Heart_val_L [cytosol] → Heart_his_L [cytosol] + Heart_val_L [extracellular space] | several | - | SLC7A9 | -
Heart_r1975 | Heart_na1 [extracellular space] + Heart_his_L [cytosol] + Heart_val_L [extracellular space] → Heart_na1 [cytosol] + Heart_his_L [extracellular space] + Heart_val_L [cytosol] | several | - | SLC7A6 | -
Heart_r2053 | Heart_thr_L [cytosol] + Heart_his_L [extracellular space] → Heart_thr_L [extracellular space] + Heart_his_L [cytosol] | several | - | SLC7A9 | -
Heart_r1980 | Heart_na1 [extracellular space] + Heart_thr_L [extracellular space] + Heart_his_L [cytosol] → Heart_na1 [cytosol] + Heart_thr_L [cytosol] + Heart_his_L [extracellular space] | several | - | SLC7A6 | -
Heart_r2054 | Heart_his_L [extracellular space] + Heart_hom_L [cytosol] → Heart_hom_L [extracellular space] + Heart_his_L [cytosol] | several | - | SLC7A9 | -
Heart_r1985 | Heart_na1 [extracellular space] + Heart_hom_L [extracellular space] + Heart_his_L [cytosol] → Heart_na1 [cytosol] + Heart_his_L [extracellular space] + Heart_hom_L [cytosol] | several | - | SLC7A6 | -
Heart_r2055 | Heart_his_L [extracellular space] + Heart_ile_L [cytosol] → Heart_his_L [cytosol] + Heart_ile_L [extracellular space] | several | - | SLC7A9 | -
Heart_r1990 | Heart_na1 [extracellular space] + Heart_his_L [cytosol] + Heart_ile_L [extracellular space] → Heart_na1 [cytosol] + Heart_his_L [extracellular space] + Heart_ile_L [cytosol] | several | - | SLC7A6 | -
Heart_ILEt5m | Heart_ile_L [cytosol] ⇌ Heart_ile_L [mitochondrion] | several | - | - | -
Heart_ILEtec | Heart_ile_L [extracellular space] ⇌ Heart_ile_L [cytosol] | several | - | SLC43A1 or SLC43A2 | -
Heart_r1731 | Heart_na1 [extracellular space] + Heart_ser_L [extracellular space] + Heart_ile_L [cytosol] → Heart_na1 [cytosol] + Heart_ser_L [cytosol] + Heart_ile_L [extracellular space] | several | - | SLC7A6 | -
Heart_r1900 | Heart_na1 [extracellular space] + Heart_ser_L [cytosol] + Heart_ile_L [extracellular space] → Heart_na1 [cytosol] + Heart_ser_L [extracellular space] + Heart_ile_L [cytosol] | several | - | SLC7A6 | -
Heart_r1746 | Heart_na1 [extracellular space] + Heart_ile_L [cytosol] + Heart_met_L [extracellular space] → Heart_na1 [cytosol] + Heart_met_L [cytosol] + Heart_ile_L [extracellular space] | several | - | SLC7A6 | -
Heart_r1901 | Heart_na1 [extracellular space] + Heart_met_L [cytosol] + Heart_ile_L [extracellular space] → Heart_na1 [cytosol] + Heart_ile_L [cytosol] + Heart_met_L [extracellular space] | several | - | SLC7A6 | -
Heart_r1761 | Heart_na1 [extracellular space] + Heart_ile_L [cytosol] + Heart_trp_L [extracellular space] → Heart_na1 [cytosol] + Heart_ile_L [extracellular space] + Heart_trp_L [cytosol] | several | - | SLC7A6 | -
Heart_r1902 | Heart_na1 [extracellular space] + Heart_ile_L [extracellular space] + Heart_trp_L [cytosol] → Heart_na1 [cytosol] + Heart_ile_L [cytosol] + Heart_trp_L [extracellular space] | several | - | SLC7A6 | -
Heart_r1776 | Heart_na1 [extracellular space] + Heart_ile_L [cytosol] + Heart_phe_L [extracellular space] → Heart_na1 [cytosol] + Heart_ile_L [extracellular space] + Heart_phe_L [cytosol] | several | - | SLC7A6 | -
Heart_r1903 | Heart_na1 [extracellular space] + Heart_ile_L [extracellular space] + Heart_phe_L [cytosol] → Heart_na1 [cytosol] + Heart_ile_L [cytosol] + Heart_phe_L [extracellular space] | several | - | SLC7A6 | -
Heart_r1791 | Heart_na1 [extracellular space] + Heart_ile_L [cytosol] + Heart_tyr_L [extracellular space] → Heart_na1 [cytosol] + Heart_tyr_L [cytosol] + Heart_ile_L [extracellular space] | several | - | SLC7A6 | -
Heart_r1904 | Heart_na1 [extracellular space] + Heart_tyr_L [cytosol] + Heart_ile_L [extracellular space] → Heart_na1 [cytosol] + Heart_ile_L [cytosol] + Heart_tyr_L [extracellular space] | several | - | SLC7A6 | -
Heart_r1821 | Heart_na1 [extracellular space] + Heart_ile_L [cytosol] + Heart_leu_L [extracellular space] → Heart_na1 [cytosol] + Heart_ile_L [extracellular space] + Heart_leu_L [cytosol] | several | - | SLC7A6 | -
Heart_r1906 | Heart_na1 [extracellular space] + Heart_ile_L [extracellular space] + Heart_leu_L [cytosol] → Heart_na1 [cytosol] + Heart_ile_L [cytosol] + Heart_leu_L [extracellular space] | several | - | SLC7A6 | -
Heart_r1836 | Heart_na1 [extracellular space] + Heart_ile_L [cytosol] + Heart_pro_L [extracellular space] → Heart_na1 [cytosol] + Heart_ile_L [extracellular space] + Heart_pro_L [cytosol] | several | - | SLC7A6 | -
Heart_r1907 | Heart_na1 [extracellular space] + Heart_ile_L [extracellular space] + Heart_pro_L [cytosol] → Heart_na1 [cytosol] + Heart_ile_L [cytosol] + Heart_pro_L [extracellular space] | several | - | SLC7A6 | -
Heart_r1866 | Heart_na1 [extracellular space] + Heart_ile_L [cytosol] + Heart_val_L [extracellular space] → Heart_na1 [cytosol] + Heart_ile_L [extracellular space] + Heart_val_L [cytosol] | several | - | SLC7A6 | -
Heart_r1909 | Heart_na1 [extracellular space] + Heart_ile_L [extracellular space] + Heart_val_L [cytosol] → Heart_na1 [cytosol] + Heart_ile_L [cytosol] + Heart_val_L [extracellular space] | several | - | SLC7A6 | -
Heart_r1881 | Heart_na1 [extracellular space] + Heart_thr_L [extracellular space] + Heart_ile_L [cytosol] → Heart_na1 [cytosol] + Heart_thr_L [cytosol] + Heart_ile_L [extracellular space] | several | - | SLC7A6 | -
Heart_r1910 | Heart_na1 [extracellular space] + Heart_thr_L [cytosol] + Heart_ile_L [extracellular space] → Heart_na1 [cytosol] + Heart_thr_L [extracellular space] + Heart_ile_L [cytosol] | several | - | SLC7A6 | -
Heart_r1896 | Heart_na1 [extracellular space] + Heart_hom_L [extracellular space] + Heart_ile_L [cytosol] → Heart_na1 [cytosol] + Heart_hom_L [cytosol] + Heart_ile_L [extracellular space] | several | - | SLC7A6 | -
Heart_r1730 | Heart_na1 [extracellular space] + Heart_ser_L [extracellular space] + Heart_hom_L [cytosol] → Heart_na1 [cytosol] + Heart_ser_L [cytosol] + Heart_hom_L [extracellular space] | several | - | SLC7A6 | -
Heart_HOMt4 | Heart_na1 [extracellular space] + Heart_hom_L [extracellular space] → Heart_na1 [cytosol] + Heart_hom_L [cytosol] | several | - | SLC7A1 or SLC7A3 or SLC7A2 | -
Heart_r1745 | Heart_na1 [extracellular space] + Heart_hom_L [cytosol] + Heart_met_L [extracellular space] → Heart_na1 [cytosol] + Heart_met_L [cytosol] + Heart_hom_L [extracellular space] | several | - | SLC7A6 | -
Heart_r1885 | Heart_na1 [extracellular space] + Heart_ser_L [cytosol] + Heart_hom_L [extracellular space] → Heart_na1 [cytosol] + Heart_ser_L [extracellular space] + Heart_hom_L [cytosol] | several | - | SLC7A6 | -
Heart_r1760 | Heart_na1 [extracellular space] + Heart_hom_L [cytosol] + Heart_trp_L [extracellular space] → Heart_na1 [cytosol] + Heart_hom_L [extracellular space] + Heart_trp_L [cytosol] | several | - | SLC7A6 | -
Heart_r1886 | Heart_na1 [extracellular space] + Heart_met_L [cytosol] + Heart_hom_L [extracellular space] → Heart_na1 [cytosol] + Heart_hom_L [cytosol] + Heart_met_L [extracellular space] | several | - | SLC7A6 | -
Heart_r1775 | Heart_na1 [extracellular space] + Heart_hom_L [cytosol] + Heart_phe_L [extracellular space] → Heart_na1 [cytosol] + Heart_hom_L [extracellular space] + Heart_phe_L [cytosol] | several | - | SLC7A6 | -
Heart_r1887 | Heart_na1 [extracellular space] + Heart_hom_L [extracellular space] + Heart_trp_L [cytosol] → Heart_na1 [cytosol] + Heart_hom_L [cytosol] + Heart_trp_L [extracellular space] | several | - | SLC7A6 | -
Heart_r1790 | Heart_na1 [extracellular space] + Heart_hom_L [cytosol] + Heart_tyr_L [extracellular space] → Heart_na1 [cytosol] + Heart_hom_L [extracellular space] + Heart_tyr_L [cytosol] | several | - | SLC7A6 | -
Heart_r1888 | Heart_na1 [extracellular space] + Heart_hom_L [extracellular space] + Heart_phe_L [cytosol] → Heart_na1 [cytosol] + Heart_hom_L [cytosol] + Heart_phe_L [extracellular space] | several | - | SLC7A6 | -
Heart_r1820 | Heart_na1 [extracellular space] + Heart_hom_L [cytosol] + Heart_leu_L [extracellular space] → Heart_na1 [cytosol] + Heart_hom_L [extracellular space] + Heart_leu_L [cytosol] | several | - | SLC7A6 | -
Heart_r1889 | Heart_na1 [extracellular space] + Heart_hom_L [extracellular space] + Heart_tyr_L [cytosol] → Heart_na1 [cytosol] + Heart_hom_L [cytosol] + Heart_tyr_L [extracellular space] | several | - | SLC7A6 | -
Heart_r1835 | Heart_na1 [extracellular space] + Heart_hom_L [cytosol] + Heart_pro_L [extracellular space] → Heart_na1 [cytosol] + Heart_hom_L [extracellular space] + Heart_pro_L [cytosol] | several | - | SLC7A6 | -
Heart_r1891 | Heart_na1 [extracellular space] + Heart_hom_L [extracellular space] + Heart_leu_L [cytosol] → Heart_na1 [cytosol] + Heart_hom_L [cytosol] + Heart_leu_L [extracellular space] | several | - | SLC7A6 | -
Heart_r1865 | Heart_na1 [extracellular space] + Heart_hom_L [cytosol] + Heart_val_L [extracellular space] → Heart_na1 [cytosol] + Heart_hom_L [extracellular space] + Heart_val_L [cytosol] | several | - | SLC7A6 | -
Heart_r1892 | Heart_na1 [extracellular space] + Heart_hom_L [extracellular space] + Heart_pro_L [cytosol] → Heart_na1 [cytosol] + Heart_hom_L [cytosol] + Heart_pro_L [extracellular space] | several | - | SLC7A6 | -
Heart_r1880 | Heart_na1 [extracellular space] + Heart_thr_L [extracellular space] + Heart_hom_L [cytosol] → Heart_na1 [cytosol] + Heart_thr_L [cytosol] + Heart_hom_L [extracellular space] | several | - | SLC7A6 | -
Heart_r1894 | Heart_na1 [extracellular space] + Heart_hom_L [extracellular space] + Heart_val_L [cytosol] → Heart_na1 [cytosol] + Heart_hom_L [cytosol] + Heart_val_L [extracellular space] | several | - | SLC7A6 | -
Heart_r1911 | Heart_na1 [extracellular space] + Heart_hom_L [cytosol] + Heart_ile_L [extracellular space] → Heart_na1 [cytosol] + Heart_hom_L [extracellular space] + Heart_ile_L [cytosol] | several | - | SLC7A6 | -
Heart_r1895 | Heart_na1 [extracellular space] + Heart_thr_L [cytosol] + Heart_hom_L [extracellular space] → Heart_na1 [cytosol] + Heart_thr_L [extracellular space] + Heart_hom_L [cytosol] | several | - | SLC7A6 | -
Heart_r2006 | Heart_lys_L [extracellular space] + Heart_hom_L [cytosol] → Heart_lys_L [cytosol] + Heart_hom_L [extracellular space] | several | - | SLC7A9 | -
Heart_r1982 | Heart_na1 [extracellular space] + Heart_lys_L [cytosol] + Heart_hom_L [extracellular space] → Heart_na1 [cytosol] + Heart_lys_L [extracellular space] + Heart_hom_L [cytosol] | several | - | SLC7A6 | -
Heart_r2038 | Heart_hom_L [cytosol] + Heart_orn [extracellular space] → Heart_orn [cytosol] + Heart_hom_L [extracellular space] | several | - | SLC7A9 | -
Heart_r1984 | Heart_na1 [extracellular space] + Heart_orn [cytosol] + Heart_hom_L [extracellular space] → Heart_na1 [cytosol] + Heart_hom_L [cytosol] + Heart_orn [extracellular space] | several | - | SLC7A6 | -
Heart_r2535 | Heart_hom_L [extracellular space] ⇌ Heart_hom_L [cytosol] | several | - | SLC43A1 | -
Heart_r2535m | Heart_hom_L [mitochondrion] ⇌ Heart_hom_L [cytosol] | several | - | - | -
Heart_INSTt4 | Heart_na1 [extracellular space] + Heart_inost [extracellular space] ⇌ Heart_na1 [cytosol] + Heart_inost [cytosol] | several | - | SLC5A3 | -
Heart_r0826 | Heart_inost [cytosol] → Heart_inost [endoplasmic reticulum] | several | - | - | -
Heart_INSTt4_2 | 2 Heart_na1 [extracellular space] + Heart_inost [extracellular space] ⇌ 2 Heart_na1 [cytosol] + Heart_inost [cytosol] | several | - | SLC5A11 | -
Heart_NAt | Heart_na1 [extracellular space] ⇌ Heart_na1 [cytosol] | several | - | SLC5A3 or SLC5A1 or SLC5A5 | -
Heart_NAt5 | Heart_na1 [cytosol] + Heart_nh4 [extracellular space] ⇌ Heart_nh4 [cytosol] + Heart_na1 [extracellular space] | several | - | SLC9A1 or SLC9A3 or SLC9A2 | -
Heart_GSNt4 | Heart_na1 [extracellular space] + Heart_gsn [extracellular space] → Heart_na1 [cytosol] + Heart_gsn [cytosol] | several | - | SLC28A2 or SLC28A3 | -
Heart_NAtx | Heart_na1 [cytosol] ⇌ Heart_na1 [compartment x] | several | - | - | -
Heart_TAURtcx | Heart_na1 [cytosol] + Heart_taur [cytosol] ⇌ Heart_taur [compartment x] + Heart_na1 [compartment x] | several | - | SLC6A6 | -
Heart_SO4t4_2 | 2 Heart_na1 [extracellular space] + Heart_so4 [extracellular space] ⇌ 2 Heart_na1 [cytosol] + Heart_so4 [cytosol] | several | - | SLC13A4 | -
Heart_TAURt4_2_r | 2 Heart_na1 [extracellular space] + Heart_taur [extracellular space] ⇌ 2 Heart_na1 [cytosol] + Heart_taur [cytosol] | several | - | SLC6A6 | -
Heart_r0974 | Heart_na1 [extracellular space] + Heart_pnto_R [extracellular space] ⇌ Heart_na1 [cytosol] + Heart_pnto_R [cytosol] | several | - | - | -
Heart_PROt4_2_r | 2 Heart_na1 [extracellular space] + Heart_pro_L [extracellular space] ⇌ 2 Heart_na1 [cytosol] + Heart_pro_L [cytosol] | several | - | SLC6A7 | -
Heart_NACSMCTte | Heart_na1 [extracellular space] + Heart_nac [extracellular space] ⇌ Heart_na1 [cytosol] + Heart_nac [cytosol] | several | - | SLC5A8 | -
Heart_FRUt4 | Heart_na1 [extracellular space] + Heart_fru [extracellular space] ⇌ Heart_na1 [cytosol] + Heart_fru [cytosol] | several | - | SLC5A10 or SLC5A9 | -
Heart_FRUt1r | Heart_fru [extracellular space] ⇌ Heart_fru [cytosol] | several | - | SLC2A8 or SLC2A2 or SLC2A7 or SLC2A5 or SLC2A11 | -
Heart_TTDCRNNAt | Heart_na1 [cytosol] + Heart_ttdcrn [cytosol] ⇌ Heart_na1 [extracellular space] + Heart_ttdcrn [extracellular space] | several | - | - | -
Heart_INSt4 | Heart_na1 [extracellular space] + Heart_ins [extracellular space] → Heart_na1 [cytosol] + Heart_ins [cytosol] | several | - | SLC28A2 or SLC28A3 | -
Heart_INSt | Heart_ins [extracellular space] ⇌ Heart_ins [cytosol] | several | - | SLC29A2 or SLC29A1 | -

Subsystem: Transport